Pathway: Inositol phosphate metabolism - Vibrio cholerae O1 El Tor N16961
KEGG pathway vch00562
Organism: Vibrio cholerae O1 El Tor N16961 (Prokaryotes > Bacteria > other Gammaproteobacteria > Vibrio)
The steps and any description are KEGG's general ones. This genome's genes are matched to them by orthology.
Class: Metabolism > Carbohydrate metabolism

[Reactions]
* 1D-myo-Inositol 3-phosphate => myo-Inositol. 1D-myo-Inositol 3-phosphate + H2O <=> myo-Inositol + Orthophosphate (R01187, EC 3.1.3.25). Catalysed by myo-inositol-1(or 4)-monophosphatase: VC_0745.
* Inositol 1-phosphate => myo-Inositol. Inositol 1-phosphate + H2O <=> myo-Inositol + Orthophosphate (R01185, EC 3.1.3.25). Catalysed by myo-inositol-1(or 4)-monophosphatase: VC_0745.
* Glycerone phosphate => D-Glyceraldehyde 3-phosphate. D-Glyceraldehyde 3-phosphate <=> Glycerone phosphate (R01015, EC 5.3.1.1). Catalysed by triosephosphate isomerase (TIM): VC_2670.
* myo-Inositol 4-phosphate => myo-Inositol. myo-Inositol 4-phosphate + H2O <=> myo-Inositol + Orthophosphate (R01186, EC 3.1.3.25). Catalysed by myo-inositol-1(or 4)-monophosphatase: VC_0745.
